A KEGG organism pathway
Organism: Bradyrhizobium canariense (Prokaryotes > Bacteria > Alphaproteobacteria > Bradyrhizobium) (part 1 of 3)
Derived from the reference map by orthology, which does not show that the pathway is active here.

[Reaction sequence 1]
1. Pyruvate <=> (S)-2-Acetolactate. (S)-2-Acetolactate + CO2 <=> 2 Pyruvate (R00226, EC 2.2.1.6). Catalysed by acetolactate synthase I/II/III large subunit: BcanWSM471_08515, BcanWSM471_14110, BcanWSM471_17420, BcanWSM471_28495, BcanWSM471_30060, BcanWSM471_31725; acetolactate synthase I/III small subunit: ilvN (BcanWSM471_28485).
2. (S)-2-Acetolactate <=> 3-Hydroxy-3-methyl-2-oxobutanoic acid (R05071, EC 1.1.1.86). Catalysed by ketol-acid reductoisomerase: ilvC (BcanWSM471_28465).
3. 3-Hydroxy-3-methyl-2-oxobutanoic acid <=> (R)-2,3-Dihydroxy-3-methylbutanoate. (R)-2,3-Dihydroxy-3-methylbutanoate + NADP+ <=> 3-Hydroxy-3-methyl-2-oxobutanoic acid + NADPH + H+ (R04440, EC 1.1.1.86). Catalysed by ketol-acid reductoisomerase: ilvC.
Alternative to steps 2-3: (S)-2-Acetolactate => (R)-2,3-Dihydroxy-3-methylbutanoate. (R)-2,3-Dihydroxy-3-methylbutanoate + NADP+ <=> (S)-2-Acetolactate + NADPH + H+ (R04439, EC 1.1.1.86). Catalysed by ketol-acid reductoisomerase: ilvC.
4. (R)-2,3-Dihydroxy-3-methylbutanoate <=> 3-Methyl-2-oxobutanoic acid. (R)-2,3-Dihydroxy-3-methylbutanoate <=> 3-Methyl-2-oxobutanoic acid + H2O (R04441, EC 4.2.1.9). Catalysed by dihydroxy-acid dehydratase: ilvD (BcanWSM471_20505), ilvD (BcanWSM471_21325), BcanWSM471_26960.
5. 3-Methyl-2-oxobutanoic acid <=> L-Valine. L-Valine + 2-Oxoglutarate <=> 3-Methyl-2-oxobutanoic acid + L-Glutamate (R01214, EC 2.6.1.42). Catalysed by branched-chain amino acid aminotransferase: BcanWSM471_02755, BcanWSM471_32780.
6. New starting compound: 2-Oxobutanoate <=> (S)-2-Aceto-2-hydroxybutanoate. Pyruvate + 2-Oxobutanoate <=> (S)-2-Aceto-2-hydroxybutanoate + CO2 (R08648, EC 2.2.1.6). Catalysed by acetolactate synthase I/II/III large subunit: BcanWSM471_08515, BcanWSM471_14110, BcanWSM471_17420, BcanWSM471_28495, BcanWSM471_30060, BcanWSM471_31725; acetolactate synthase I/III small subunit: ilvN.
7. (S)-2-Aceto-2-hydroxybutanoate <=> (R)-3-Hydroxy-3-methyl-2-oxopentanoate (R05069, EC 1.1.1.86). Catalysed by ketol-acid reductoisomerase: ilvC.
8. (R)-3-Hydroxy-3-methyl-2-oxopentanoate <=> (R)-2,3-Dihydroxy-3-methylpentanoate. (R)-2,3-Dihydroxy-3-methylpentanoate + NADP+ <=> (R)-3-Hydroxy-3-methyl-2-oxopentanoate + NADPH + H+ (R05068, EC 1.1.1.86). Catalysed by ketol-acid reductoisomerase: ilvC.
9. (R)-2,3-Dihydroxy-3-methylpentanoate <=> (S)-3-Methyl-2-oxopentanoic acid. (R)-2,3-Dihydroxy-3-methylpentanoate <=> (S)-3-Methyl-2-oxopentanoic acid + H2O (R05070, EC 4.2.1.9). Catalysed by dihydroxy-acid dehydratase: ilvD, BcanWSM471_26960.
10. (S)-3-Methyl-2-oxopentanoic acid <=> L-Isoleucine. L-Isoleucine + 2-Oxoglutarate <=> (S)-3-Methyl-2-oxopentanoic acid + L-Glutamate (R02199, EC 2.6.1.42). Catalysed by branched-chain amino acid aminotransferase: BcanWSM471_02755, BcanWSM471_32780.

[Reaction sequence 2]
1. 5-Phospho-alpha-D-ribose 1-diphosphate <=> 1-(5-Phospho-D-ribosyl)-ATP. 1-(5-Phospho-D-ribosyl)-ATP + Diphosphate <=> ATP + 5-Phospho-alpha-D-ribose 1-diphosphate (R01071, EC 2.4.2.17). Catalysed by ATP phosphoribosyltransferase: hisG (BcanWSM471_33060); ATP phosphoribosyltransferase regulatory subunit: BcanWSM471_33055.
2. 1-(5-Phospho-D-ribosyl)-ATP <=> Phosphoribosyl-AMP. 1-(5-Phospho-D-ribosyl)-ATP + H2O <=> Phosphoribosyl-AMP + Diphosphate (R04035, EC 3.6.1.31). Catalysed by phosphoribosyl-ATP pyrophosphohydrolase: BcanWSM471_01100, hisE (BcanWSM471_34455).
3. Phosphoribosyl-AMP <=> 5-(5-Phospho-D-ribosylaminoformimino)-1-(5-phosphoribosyl)-imidazole-4-carboxamide. Phosphoribosyl-AMP + H2O <=> 5-(5-Phospho-D-ribosylaminoformimino)-1-(5-phosphoribosyl)-imidazole-4-carboxamide (R04037, EC 3.5.4.19). Catalysed by phosphoribosyl-AMP cyclohydrolase: hisI (BcanWSM471_24410).
4. 5-(5-Phospho-D-ribosylaminoformimino)-1-(5-phosphoribosyl)-imidazole-4-carboxamide <=> N-(5'-Phospho-D-1'-ribulosylformimino)-5-amino-1-(5''-phospho-D-ribosyl)-4-imidazolecarboxamide (R04640, EC 5.3.1.16). Catalysed by phosphoribosylformimino-5-aminoimidazole carboxamide ribotide isomerase: hisA (BcanWSM471_01110).
5. N-(5'-Phospho-D-1'-ribulosylformimino)-5-amino-1-(5''-phospho-D-ribosyl)-4-imidazolecarboxamide <=> D-erythro-1-(Imidazol-4-yl)glycerol 3-phosphate. N-(5'-Phospho-D-1'-ribulosylformimino)-5-amino-1-(5''-phospho-D-ribosyl)-4-imidazolecarboxamide + L-Glutamine <=> D-erythro-1-(Imidazol-4-yl)glycerol 3-phosphate + 1-(5'-Phosphoribosyl)-5-amino-4-imidazolecarboxamide + L-Glutamate (R04558, EC 4.3.2.10). Catalysed by imidazole glycerol-phosphate synthase subunit HisF: hisF (BcanWSM471_01105); imidazole glycerol-phosphate synthase subunit HisH: hisH (BcanWSM471_01115).
6. D-erythro-1-(Imidazol-4-yl)glycerol 3-phosphate <=> 3-(Imidazol-4-yl)-2-oxopropyl phosphate. D-erythro-1-(Imidazol-4-yl)glycerol 3-phosphate <=> 3-(Imidazol-4-yl)-2-oxopropyl phosphate + H2O (R03457, EC 4.2.1.19). Catalysed by imidazoleglycerol-phosphate dehydratase: hisB (BcanWSM471_01125).
7. 3-(Imidazol-4-yl)-2-oxopropyl phosphate <=> L-Histidinol phosphate. L-Histidinol phosphate + 2-Oxoglutarate <=> 3-(Imidazol-4-yl)-2-oxopropyl phosphate + L-Glutamate (R03243, EC 2.6.1.9). Catalysed by histidinol-phosphate aminotransferase: hisC (BcanWSM471_07310), hisC (BcanWSM471_27645), BcanWSM471_34060.
8. L-Histidinol phosphate <=> L-Histidinol. L-Histidinol phosphate + H2O <=> L-Histidinol + Orthophosphate (R03013, EC 3.1.3.15). Catalysed by histidinol-phosphatase: hisN (BcanWSM471_33560).
9. L-Histidinol <=> L-Histidinal. L-Histidinol + NAD+ <=> L-Histidinal + NADH + H+ (R03012, EC 1.1.1.23). Catalysed by histidinol dehydrogenase: hisD (BcanWSM471_34725).
10. L-Histidinal <=> L-Histidine. L-Histidinal + H2O + NAD+ <=> L-Histidine + NADH + H+ (R01163, EC 1.1.1.23). Catalysed by histidinol dehydrogenase: hisD.

[Reaction sequence 3]
1. Phosphoenolpyruvate + D-Erythrose 4-phosphate <=> 2-Dehydro-3-deoxy-D-arabino-heptonate 7-phosphate. Phosphoenolpyruvate + D-Erythrose 4-phosphate + H2O <=> 2-Dehydro-3-deoxy-D-arabino-heptonate 7-phosphate + Orthophosphate (R01826, EC 2.5.1.54). Catalysed by 3-deoxy-7-phosphoheptulonate synthase: BcanWSM471_16360, BcanWSM471_19305.
2. 2-Dehydro-3-deoxy-D-arabino-heptonate 7-phosphate <=> 3-Dehydroquinate. 2-Dehydro-3-deoxy-D-arabino-heptonate 7-phosphate <=> 3-Dehydroquinate + Orthophosphate (R03083, EC 4.2.3.4). Catalysed by 3-dehydroquinate synthase: aroB (BcanWSM471_02965).
3. 3-Dehydroquinate <=> 3-Dehydroshikimate. 3-Dehydroquinate <=> 3-Dehydroshikimate + H2O (R03084, EC 4.2.1.10). Catalysed by 3-dehydroquinate dehydratase II: aroQ (BcanWSM471_18820), BcanWSM471_30490.
4. 3-Dehydroshikimate <=> Shikimate. Shikimate + NADP+ <=> 3-Dehydroshikimate + NADPH + H+ (R02413, EC 1.1.1.25). Catalysed by shikimate dehydrogenase: BcanWSM471_32495.
5. Shikimate <=> Shikimate 3-phosphate. ATP + Shikimate <=> ADP + Shikimate 3-phosphate (R02412, EC 2.7.1.71). Catalysed by shikimate kinase: BcanWSM471_02960.
6. Shikimate 3-phosphate <=> 5-O-(1-Carboxyvinyl)-3-phosphoshikimate. Phosphoenolpyruvate + Shikimate 3-phosphate <=> Orthophosphate + 5-O-(1-Carboxyvinyl)-3-phosphoshikimate (R03460, EC 2.5.1.19). Catalysed by 3-phosphoshikimate 1-carboxyvinyltransferase: aroA (BcanWSM471_00675).
7. 5-O-(1-Carboxyvinyl)-3-phosphoshikimate <=> Chorismate. 5-O-(1-Carboxyvinyl)-3-phosphoshikimate <=> Chorismate + Orthophosphate (R01714, EC 4.2.3.5). Catalysed by chorismate synthase: aroC (BcanWSM471_12345).

[Reaction sequence 4]
1. Chorismate <=> Anthranilate. Chorismate + Ammonia <=> Anthranilate + Pyruvate + H2O (R00985, EC 4.1.3.27). Catalysed by anthranilate synthase: BcanWSM471_11530. Alternatively: Chorismate + L-Glutamine <=> Anthranilate + Pyruvate + L-Glutamate (R00986, EC 4.1.3.27). Catalysed by anthranilate synthase: BcanWSM471_11530.
2. Anthranilate <=> N-(5-Phospho-D-ribosyl)anthranilate. N-(5-Phospho-D-ribosyl)anthranilate + Diphosphate <=> Anthranilate + 5-Phospho-alpha-D-ribose 1-diphosphate (R01073, EC 2.4.2.18). Catalysed by anthranilate phosphoribosyltransferase: trpD (BcanWSM471_21500).
3. N-(5-Phospho-D-ribosyl)anthranilate <=> 1-(2-Carboxyphenylamino)-1-deoxy-D-ribulose 5-phosphate (R03509, EC 5.3.1.24). Catalysed by phosphoribosylanthranilate isomerase: BcanWSM471_00645.
4. 1-(2-Carboxyphenylamino)-1-deoxy-D-ribulose 5-phosphate <=> Indoleglycerol phosphate. 1-(2-Carboxyphenylamino)-1-deoxy-D-ribulose 5-phosphate <=> Indoleglycerol phosphate + CO2 + H2O (R03508, EC 4.1.1.48). Catalysed by indole-3-glycerol phosphate synthase: trpC (BcanWSM471_21505).
5. Indoleglycerol phosphate <=> L-Tryptophan. L-Serine + Indoleglycerol phosphate <=> L-Tryptophan + D-Glyceraldehyde 3-phosphate + H2O (R02722, EC 4.2.1.20). Catalysed by tryptophan synthase alpha chain: trpA (BcanWSM471_00635); tryptophan synthase beta chain: trpB (BcanWSM471_00640).

[Reaction sequence 5]
1. Acetyl-CoA + Oxaloacetate <=> Citrate. Citrate + CoA <=> Acetyl-CoA + H2O + Oxaloacetate (R00351, EC 2.3.3.1). Catalysed by citrate synthase: BcanWSM471_02985, BcanWSM471_02990, BcanWSM471_06665, gltA (BcanWSM471_21575).
2. Citrate <=> cis-Aconitate. Citrate <=> cis-Aconitate + H2O (R01325, EC 4.2.1.3). Catalysed by aconitate hydratase: acnA (BcanWSM471_01995).
3. cis-Aconitate <=> Isocitrate. Isocitrate <=> cis-Aconitate + H2O (R01900, EC 4.2.1.3). Catalysed by aconitate hydratase: acnA.
4. Isocitrate <=> Glyoxylate. Isocitrate <=> Succinate + Glyoxylate (R00479, EC 4.1.3.1). Catalysed by isocitrate/methylisocitrate lyase: BcanWSM471_11330.
5. Acetyl-CoA + Glyoxylate <=> (S)-Malate. (S)-Malate + CoA <=> Acetyl-CoA + H2O + Glyoxylate (R00472, EC 2.3.3.9). Catalysed by malate synthase: BcanWSM471_06165.
6. (S)-Malate <=> Oxaloacetate. (S)-Malate + NAD+ <=> Oxaloacetate + NADH + H+ (R00342, EC 1.1.1.37). Catalysed by malate dehydrogenase: mdh (BcanWSM471_02045).

[Reaction sequence 6]
1. L-Aspartate <=> 4-Phospho-L-aspartate. ATP + L-Aspartate <=> ADP + 4-Phospho-L-aspartate (R00480, EC 2.7.2.4). Catalysed by aspartate kinase: BcanWSM471_02825.
2. 4-Phospho-L-aspartate <=> L-Aspartate 4-semialdehyde. L-Aspartate 4-semialdehyde + Orthophosphate + NADP+ <=> 4-Phospho-L-aspartate + NADPH + H+ (R02291, EC 1.2.1.11). Catalysed by aspartate-semialdehyde dehydrogenase: BcanWSM471_01830, BcanWSM471_21020.
3. L-Aspartate 4-semialdehyde <=> L-Homoserine. L-Homoserine + NAD+ <=> L-Aspartate 4-semialdehyde + NADH + H+ (R01773, EC 1.1.1.3). Catalysed by homoserine dehydrogenase: BcanWSM471_19120. Alternatively: L-Homoserine + NADP+ <=> L-Aspartate 4-semialdehyde + NADPH + H+ (R01775, EC 1.1.1.3). Catalysed by homoserine dehydrogenase: BcanWSM471_19120.
4. L-Homoserine <=> O-Phospho-L-homoserine. ATP + L-Homoserine <=> ADP + O-Phospho-L-homoserine (R01771, EC 2.7.1.39). Catalysed by homoserine kinase type II: BcanWSM471_34500.
5. O-Phospho-L-homoserine <=> L-Threonine. O-Phospho-L-homoserine + H2O <=> L-Threonine + Orthophosphate (R01466, EC 4.2.3.1). Catalysed by threonine synthase: thrC (BcanWSM471_05080), BcanWSM471_21365, BcanWSM471_31745.

[Reaction sequence 7]
1. D-Glucose 1-phosphate <=> ADP-glucose. ATP + D-Glucose 1-phosphate <=> Diphosphate + ADP-glucose (R00948, EC 2.7.7.27). Catalysed by glucose-1-phosphate adenylyltransferase: glgC (BcanWSM471_28315).
2. ADP-glucose <=> Amylose. ADP-glucose + Amylose <=> ADP + Amylose (R02421, EC 2.4.1.21). Catalysed by starch synthase: glgA (BcanWSM471_13265), glgA (BcanWSM471_28320).
3. Amylose <=> Starch (R02110, EC 2.4.1.18). Catalysed by 1,4-alpha-glucan branching enzyme: glgB (BcanWSM471_29865).
4. Starch <=> Maltodextrin. Starch + n H2O <=> (n+1) Maltodextrin (R11261, EC 3.2.1.68). Catalysed by isoamylase: glgX (BcanWSM471_29870), glgX (BcanWSM471_30440).
5. Maltodextrin <=> 1-alpha-D-[(1->4)-alpha-D-Glucosyl](n-1)-alpha-D-glucopyranoside (R01824, EC 5.4.99.15). Catalysed by (1->4)-alpha-D-glucan 1-alpha-D-glucosylmutase: treY (BcanWSM471_29880).
6. 1-alpha-D-[(1->4)-alpha-D-Glucosyl](n-1)-alpha-D-glucopyranoside <=> alpha,alpha-Trehalose. 1-alpha-D-[(1->4)-alpha-D-Glucosyl](n-1)-alpha-D-glucopyranoside + H2O <=> alpha,alpha-Trehalose + Maltodextrin (R11256, EC 3.2.1.141). Catalysed by maltooligosyltrehalose trehalohydrolase: treZ (BcanWSM471_29875), treZ (BcanWSM471_30430).

[Reaction sequence 8]
1. L-Valine <=> 3-Methyl-2-oxobutanoic acid. Reaction R01214 (BcanWSM471_02755, BcanWSM471_32780), as in step 5 of reaction sequence 1.
2. 3-Methyl-2-oxobutanoic acid <=> 2-Dehydropantoate. 5,10-Methylenetetrahydrofolate + 3-Methyl-2-oxobutanoic acid + H2O <=> Tetrahydrofolate + 2-Dehydropantoate (R01226, EC 2.1.2.11). Catalysed by 3-methyl-2-oxobutanoate hydroxymethyltransferase: panB (BcanWSM471_07740), panB (BcanWSM471_08775).
3. 2-Dehydropantoate <=> (R)-Pantoate. (R)-Pantoate + NADP+ <=> 2-Dehydropantoate + NADPH + H+ (R02472, EC 1.1.1.169). Catalysed by 2-dehydropantoate 2-reductase: BcanWSM471_03225, BcanWSM471_03280, BcanWSM471_15045, panE (BcanWSM471_20790).
4. New starting compound: L-Aspartate <=> beta-Alanine. L-Aspartate <=> beta-Alanine + CO2 (R00489, EC 4.1.1.11). Catalysed by aspartate 1-decarboxylase: BcanWSM471_08750.
5. (R)-Pantoate + beta-Alanine <=> Pantothenate. ATP + (R)-Pantoate + beta-Alanine <=> AMP + Diphosphate + Pantothenate (R02473, EC 6.3.2.1). Catalysed by pantoate--beta-alanine ligase: panC (BcanWSM471_07745), panC (BcanWSM471_08780), panC (BcanWSM471_23055).

[Reaction sequence 9]
1. 3-Methyl-2-oxobutanoic acid + Acetyl-CoA <=> alpha-Isopropylmalate. alpha-Isopropylmalate + CoA <=> Acetyl-CoA + 3-Methyl-2-oxobutanoic acid + H2O (R01213, EC 2.3.3.13). Catalysed by 2-isopropylmalate synthase: cimA (BcanWSM471_16395), BcanWSM471_28220.
2. alpha-Isopropylmalate <=> (2R,3S)-3-Isopropylmalate. alpha-Isopropylmalate <=> 2-Isopropylmaleate + H2O (R03968, EC 4.2.1.33). Catalysed by 3-isopropylmalate/(R)-2-methylmalate dehydratase large subunit: leuC (BcanWSM471_01895); 3-isopropylmalate/(R)-2-methylmalate dehydratase small subunit: leuD (BcanWSM471_01865). Then: (2R,3S)-3-Isopropylmalate <=> 2-Isopropylmaleate + H2O (R04001, EC 4.2.1.33). Catalysed by 3-isopropylmalate/(R)-2-methylmalate dehydratase large subunit: leuC; 3-isopropylmalate/(R)-2-methylmalate dehydratase small subunit: leuD.
3. (2R,3S)-3-Isopropylmalate => 4-Methyl-2-oxopentanoate. (2R,3S)-3-Isopropylmalate + NAD+ <=> (2S)-2-Isopropyl-3-oxosuccinate + NADH + H+ (R04426, EC 1.1.1.85). Catalysed by 3-isopropylmalate dehydrogenase: leuB (BcanWSM471_01815), BcanWSM471_13065, BcanWSM471_13280. Then: 4-Methyl-2-oxopentanoate + CO2 <=> (2S)-2-Isopropyl-3-oxosuccinate (R01652). Non-enzymatic.

[Reaction sequence 10]
1. D-Glucose 1-phosphate <=> dTDP-glucose. dTTP + D-Glucose 1-phosphate <=> Diphosphate + dTDP-glucose (R02328, EC 2.7.7.24). Catalysed by glucose-1-phosphate thymidylyltransferase: rfbA (BcanWSM471_10295).
2. dTDP-glucose <=> dTDP-4-oxo-6-deoxy-D-glucose. dTDP-glucose <=> dTDP-4-oxo-6-deoxy-D-glucose + H2O (R06513, EC 4.2.1.46). Catalysed by dTDP-glucose 4,6-dehydratase: rfbB (BcanWSM471_10290).
3. dTDP-4-oxo-6-deoxy-D-glucose <=> dTDP-4-dehydro-beta-L-rhamnose (R06514, EC 5.1.3.13). Catalysed by dTDP-4-dehydrorhamnose 3,5-epimerase: rfbC (BcanWSM471_10300).
4. dTDP-4-dehydro-beta-L-rhamnose <=> dTDP-L-rhamnose. dTDP-L-rhamnose + NADP+ <=> dTDP-4-dehydro-beta-L-rhamnose + NADPH + H+ (R02777, EC 1.1.1.133). Catalysed by dTDP-4-dehydrorhamnose reductase: rfbD (BcanWSM471_10305).

[Reaction sequence 11]
1. L-Serine <=> O-Acetyl-L-serine. L-Serine + Acetyl-CoA <=> O-Acetyl-L-serine + CoA (R00586, EC 2.3.1.30). Catalysed by serine O-acetyltransferase: cysE (BcanWSM471_24690), BcanWSM471_31225.
2. O-Acetyl-L-serine + Hydrogen sulfide <=> L-Cysteine. O-Acetyl-L-serine + Hydrogen sulfide <=> L-Cysteine + Acetate (R00897, EC 2.5.1.47). Catalysed by cysteine synthase: BcanWSM471_02725, BcanWSM471_20005, cysK (BcanWSM471_20990).

[Reaction sequence 12 (genes listed for only part of it)]
1. L-Glutamate <=> L-Glutamyl-tRNA(Glu). tRNA(Glu) + L-Glutamate + ATP <=> L-Glutamyl-tRNA(Glu) + Diphosphate + AMP (R05578, EC 6.1.1.17). Catalysed by glutamyl-tRNA synthetase: gltX (BcanWSM471_21570).
2. L-Glutamyl-tRNA(Glu) <=> (S)-4-Amino-5-oxopentanoate. Reaction R04109. No gene is listed for this step.
3. (S)-4-Amino-5-oxopentanoate <=> 5-Aminolevulinate. 5-Aminolevulinate <=> (S)-4-Amino-5-oxopentanoate (R02272, EC 5.4.3.8). Catalysed by glutamate-1-semialdehyde 2,1-aminomutase: BcanWSM471_29230.
4. 5-Aminolevulinate <=> Porphobilinogen. 2 5-Aminolevulinate <=> Porphobilinogen + 2 H2O (R00036, EC 4.2.1.24). Catalysed by porphobilinogen synthase: hemB (BcanWSM471_22450).
5. Porphobilinogen <=> Hydroxymethylbilane. 4 Porphobilinogen + H2O <=> Hydroxymethylbilane + 4 Ammonia (R00084, EC 2.5.1.61). Catalysed by hydroxymethylbilane synthase: hemC (BcanWSM471_11040).
6. Hydroxymethylbilane <=> Uroporphyrinogen III. Hydroxymethylbilane <=> Uroporphyrinogen III + H2O (R03165, EC 4.2.1.75). Catalysed by uroporphyrinogen-III synthase: BcanWSM471_01510, BcanWSM471_26425.
7. Uroporphyrinogen III <=> Coproporphyrinogen III. Uroporphyrinogen III <=> Coproporphyrinogen III + 4 CO2 (R03197, EC 4.1.1.37). Catalysed by uroporphyrinogen decarboxylase: hemE (BcanWSM471_11045).
8. Coproporphyrinogen III <=> Protoporphyrinogen IX. Coproporphyrinogen III + Oxygen <=> Protoporphyrinogen IX + 2 CO2 + 2 H2O (R03220, EC 1.3.3.3). Catalysed by coproporphyrinogen III oxidase: hemF (BcanWSM471_11490). Alternatively: Coproporphyrinogen III + 2 S-Adenosyl-L-methionine <=> Protoporphyrinogen IX + 2 CO2 + 2 L-Methionine + 2 5'-Deoxyadenosine (R06895, EC 1.3.98.3). Catalysed by oxygen-independent coproporphyrinogen III oxidase: hemN (BcanWSM471_07545), hemN (BcanWSM471_30890).
9. Protoporphyrinogen IX => Protoporphyrin. Protoporphyrinogen IX + 3 Acceptor <=> Protoporphyrin + 3 Reduced acceptor (R12605, EC 1.3.99.-). Catalysed by protoporphyrinogen IX oxidase: hemJ (BcanWSM471_01195).
10. Protoporphyrin <=> Heme. Protoporphyrin + Fe2+ <=> Heme + 2 H+ (R00310, EC 4.98.1.1). Catalysed by protoporphyrin/coproporphyrin ferrochelatase: hemH (BcanWSM471_33665).

[Reaction sequence 13 (genes listed for only part of it)]
1. D-Ribulose 1,5-bisphosphate <=> 2-Phosphoglycolate + 3-Phospho-D-glycerate. D-Ribulose 1,5-bisphosphate + Oxygen <=> 3-Phospho-D-glycerate + 2-Phosphoglycolate (R03140, EC 4.1.1.39). Catalysed by ribulose-bisphosphate carboxylase large chain: BcanWSM471_12030; ribulose-bisphosphate carboxylase small chain: BcanWSM471_12035.
2. 2-Phosphoglycolate <=> Glycolate. 2-Phosphoglycolate + H2O <=> Glycolate + Orthophosphate (R01334, EC 3.1.3.18). Catalysed by phosphoglycolate phosphatase: BcanWSM471_16250, BcanWSM471_21090, BcanWSM471_22970, BcanWSM471_31550.
3. Glycolate + Oxygen <=> Glyoxylate + Hydrogen peroxide (R00475, EC 1.1.3.15). Catalysed by glycolate dehydrogenase FAD-linked subunit: BcanWSM471_33145; glycolate dehydrogenase FAD-binding subunit: BcanWSM471_33140; glycolate dehydrogenase iron-sulfur subunit: glcF (BcanWSM471_33135).
4. Hydrogen peroxide <=> Oxygen. Reaction R00009. No gene is listed for this step.
5. From the product of step 3: Glyoxylate + L-Glutamate <=> 2-Oxoglutarate + Glycine. Glycine + 2-Oxoglutarate <=> Glyoxylate + L-Glutamate (R00372, EC 2.6.1.44, 2.6.1.-). Catalysed by alanine-glyoxylate transaminase / serine-glyoxylate transaminase / serine-pyruvate transaminase: BcanWSM471_02395, BcanWSM471_26725; 2-aminoadipate transaminase: BcanWSM471_12245.
Alternative to step 5: Glyoxylate => Glycine. L-Alanine + Glyoxylate <=> Pyruvate + Glycine (R00369, EC 2.6.1.44, 2.6.1.-). Catalysed by alanine-glyoxylate transaminase / serine-glyoxylate transaminase / serine-pyruvate transaminase: BcanWSM471_02395, BcanWSM471_26725; 2-aminoadipate transaminase: BcanWSM471_12245.
6. Glycine <=> L-Serine. 5,10-Methylenetetrahydrofolate + Glycine + H2O <=> Tetrahydrofolate + L-Serine (R00945, EC 2.1.2.1). Catalysed by glycine hydroxymethyltransferase: BcanWSM471_22425.
7. L-Serine + Glyoxylate <=> Hydroxypyruvate + Glycine (R00588, EC 2.6.1.45). Catalysed by alanine-glyoxylate transaminase / serine-glyoxylate transaminase / serine-pyruvate transaminase: BcanWSM471_02395, BcanWSM471_26725.
8. Hydroxypyruvate <=> D-Glycerate. D-Glycerate + NAD+ <=> Hydroxypyruvate + NADH + H+ (R01388, EC 1.1.1.26, 1.1.1.81). Catalysed by glyoxylate reductase: BcanWSM471_00520; glyoxylate/hydroxypyruvate reductase: BcanWSM471_29600, BcanWSM471_31300. Alternatively: D-Glycerate + NADP+ <=> Hydroxypyruvate + NADPH + H+ (R01392, EC 1.1.1.79, 1.1.1.81). Catalysed by glyoxylate/hydroxypyruvate reductase: BcanWSM471_29600, BcanWSM471_31300.
9. D-Glycerate <=> 3-Phospho-D-glycerate. Reaction R01514. No gene is listed for this step.
10. From the product of step 7: Glycine <=> Ammonia. Glycine + Tetrahydrofolate + NAD+ <=> 5,10-Methylenetetrahydrofolate + Ammonia + CO2 + NADH + H+ (R01221, EC 1.4.1.27). Catalysed by glycine cleavage system P protein (glycine dehydrogenase): gcvP (BcanWSM471_25530); dihydrolipoyl dehydrogenase: lpdA (BcanWSM471_02080), lpdA (BcanWSM471_21370); glycine cleavage system T protein (aminomethyltransferase): gcvT (BcanWSM471_25520); glycine cleavage system H protein: gcvH (BcanWSM471_25525).

[Reaction sequence 14 (genes listed for only part of it)]
1. GTP <=> 2,5-Diamino-6-(5-phospho-D-ribosylamino)pyrimidin-4(3H)-one. GTP + 4 H2O <=> Formate + 2,5-Diamino-6-(5-phospho-D-ribosylamino)pyrimidin-4(3H)-one + 2 Orthophosphate (R00425, EC 3.5.4.25). Catalysed by 3,4-dihydroxy 2-butanone 4-phosphate synthase / GTP cyclohydrolase II: ribB (BcanWSM471_12260).
2. 2,5-Diamino-6-(5-phospho-D-ribosylamino)pyrimidin-4(3H)-one <=> 5-Amino-6-(5'-phosphoribosylamino)uracil. 2,5-Diamino-6-(5-phospho-D-ribosylamino)pyrimidin-4(3H)-one + H2O <=> 5-Amino-6-(5'-phosphoribosylamino)uracil + Ammonia (R03459, EC 3.5.4.26). Catalysed by diaminohydroxyphosphoribosylaminopyrimidine deaminase / 5-amino-6-(5-phosphoribosylamino)uracil reductase: ribD (BcanWSM471_22415).
3. 5-Amino-6-(5'-phosphoribosylamino)uracil <=> 5-Amino-6-(5'-phospho-D-ribitylamino)uracil. 5-Amino-6-(5'-phospho-D-ribitylamino)uracil + NADP+ <=> 5-Amino-6-(5'-phosphoribosylamino)uracil + NADPH + H+ (R03458, EC 1.1.1.193). Catalysed by diaminohydroxyphosphoribosylaminopyrimidine deaminase / 5-amino-6-(5-phosphoribosylamino)uracil reductase: ribD.
4. 5-Amino-6-(5'-phospho-D-ribitylamino)uracil <=> 5-Amino-6-(1-D-ribitylamino)uracil. Reaction R07280. No gene is listed for this step.
5. New starting compound: D-Ribulose 5-phosphate <=> L-3,4-Dihydroxybutan-2-one 4-phosphate. D-Ribulose 5-phosphate <=> L-3,4-Dihydroxybutan-2-one 4-phosphate + Formate (R07281, EC 4.1.99.12). Catalysed by 3,4-dihydroxy 2-butanone 4-phosphate synthase / GTP cyclohydrolase II: ribB.
6. 5-Amino-6-(1-D-ribitylamino)uracil + L-3,4-Dihydroxybutan-2-one 4-phosphate <=> 6,7-Dimethyl-8-(D-ribityl)lumazine. 5-Amino-6-(1-D-ribitylamino)uracil + L-3,4-Dihydroxybutan-2-one 4-phosphate <=> 6,7-Dimethyl-8-(D-ribityl)lumazine + 2 H2O + Orthophosphate (R04457, EC 2.5.1.78). Catalysed by 6,7-dimethyl-8-ribityllumazine synthase: ribH (BcanWSM471_22405), BcanWSM471_32745.
7. 6,7-Dimethyl-8-(D-ribityl)lumazine <=> Riboflavin. 2 6,7-Dimethyl-8-(D-ribityl)lumazine <=> Riboflavin + 5-Amino-6-(1-D-ribitylamino)uracil (R00066, EC 2.5.1.9). Catalysed by riboflavin synthase: BcanWSM471_22410.
8. Riboflavin <=> FMN. ATP + Riboflavin <=> ADP + FMN (R00549, EC 2.7.1.26). Catalysed by riboflavin kinase / FMN adenylyltransferase: BcanWSM471_32895.
9. FMN <=> FAD. ATP + FMN <=> Diphosphate + FAD (R00161, EC 2.7.7.2). Catalysed by riboflavin kinase / FMN adenylyltransferase: BcanWSM471_32895.

[Reaction sequence 15 (genes listed for only part of it)]
1. D-Glyceraldehyde 3-phosphate + Pyruvate <=> 1-Deoxy-D-xylulose 5-phosphate. Pyruvate + D-Glyceraldehyde 3-phosphate <=> 1-Deoxy-D-xylulose 5-phosphate + CO2 (R05636, EC 2.2.1.7). Catalysed by 1-deoxy-D-xylulose-5-phosphate synthase: dxs (BcanWSM471_12435).
2. 1-Deoxy-D-xylulose 5-phosphate <=> 2-C-Methyl-D-erythritol 4-phosphate. 2-C-Methyl-D-erythritol 4-phosphate + NADP+ <=> 1-Deoxy-D-xylulose 5-phosphate + NADPH + H+ (R05688, EC 1.1.1.267). Catalysed by 1-deoxy-D-xylulose-5-phosphate reductoisomerase: dxr (BcanWSM471_21655).
3. 2-C-Methyl-D-erythritol 4-phosphate <=> 4-(Cytidine 5'-diphospho)-2-C-methyl-D-erythritol. 2-C-Methyl-D-erythritol 4-phosphate + CTP <=> 4-(Cytidine 5'-diphospho)-2-C-methyl-D-erythritol + Diphosphate (R05633, EC 2.7.7.60). Catalysed by 2-C-methyl-D-erythritol 4-phosphate cytidylyltransferase / 2-C-methyl-D-erythritol 2,4-cyclodiphosphate synthase: BcanWSM471_20175.
4. 4-(Cytidine 5'-diphospho)-2-C-methyl-D-erythritol <=> 2-Phospho-4-(cytidine 5'-diphospho)-2-C-methyl-D-erythritol. 4-(Cytidine 5'-diphospho)-2-C-methyl-D-erythritol + ATP <=> 2-Phospho-4-(cytidine 5'-diphospho)-2-C-methyl-D-erythritol + ADP (R05634, EC 2.7.1.148). Catalysed by 4-diphosphocytidyl-2-C-methyl-D-erythritol kinase: BcanWSM471_11710.
5. 2-Phospho-4-(cytidine 5'-diphospho)-2-C-methyl-D-erythritol <=> 2-C-Methyl-D-erythritol 2,4-cyclodiphosphate. 2-Phospho-4-(cytidine 5'-diphospho)-2-C-methyl-D-erythritol <=> 2-C-Methyl-D-erythritol 2,4-cyclodiphosphate + CMP (R05637, EC 4.6.1.12). Catalysed by 2-C-methyl-D-erythritol 4-phosphate cytidylyltransferase / 2-C-methyl-D-erythritol 2,4-cyclodiphosphate synthase: BcanWSM471_20175.
6. 2-C-Methyl-D-erythritol 2,4-cyclodiphosphate <=> 1-Hydroxy-2-methyl-2-butenyl 4-diphosphate. 2-C-Methyl-D-erythritol 2,4-cyclodiphosphate + 2 Reduced ferredoxin <=> 1-Hydroxy-2-methyl-2-butenyl 4-diphosphate + H2O + 2 Oxidized ferredoxin (R08689, EC 1.17.7.1). Catalysed by (E)-4-hydroxy-3-methylbut-2-enyl-diphosphate synthase: ispG (BcanWSM471_36150). Alternatively: 1-Hydroxy-2-methyl-2-butenyl 4-diphosphate + H2O + Oxidized flavodoxin <=> 2-C-Methyl-D-erythritol 2,4-cyclodiphosphate + Reduced flavodoxin (R10859, EC 1.17.7.3). Catalysed by (E)-4-hydroxy-3-methylbut-2-enyl-diphosphate synthase: ispG.
7. 1-Hydroxy-2-methyl-2-butenyl 4-diphosphate <=> Isopentenyl diphosphate. 1-Hydroxy-2-methyl-2-butenyl 4-diphosphate + 2 Reduced ferredoxin + 2 H+ <=> Isopentenyl diphosphate + 2 Oxidized ferredoxin + H2O (R05884, EC 1.17.7.4). Catalysed by 4-hydroxy-3-methylbut-2-en-1-yl diphosphate reductase: ispH (BcanWSM471_14320), ispH (BcanWSM471_34505).
8. Isopentenyl diphosphate <=> Dimethylallyl diphosphate. Reaction R01123. No gene is listed for this step.

[Reaction sequence 16 (genes listed for only part of it)]
1. L-Aspartate <=> 4-Phospho-L-aspartate. Reaction R00480 (BcanWSM471_02825), as in step 1 of reaction sequence 6.
2. 4-Phospho-L-aspartate <=> L-Aspartate 4-semialdehyde. Reaction R02291 (BcanWSM471_01830, BcanWSM471_21020), as in step 2 of reaction sequence 6.
3. L-Aspartate 4-semialdehyde <=> (2S,4S)-4-Hydroxy-2,3,4,5-tetrahydrodipicolinate. L-Aspartate 4-semialdehyde + Pyruvate <=> (2S,4S)-4-Hydroxy-2,3,4,5-tetrahydrodipicolinate + H2O (R10147, EC 4.3.3.7). Catalysed by 4-hydroxy-tetrahydrodipicolinate synthase: BcanWSM471_22305, dapA (BcanWSM471_22610), BcanWSM471_23595, BcanWSM471_31950, BcanWSM471_32340, BcanWSM471_35005.
4. (2S,4S)-4-Hydroxy-2,3,4,5-tetrahydrodipicolinate <=> 2,3,4,5-Tetrahydrodipicolinate. 2,3,4,5-Tetrahydrodipicolinate + NAD+ + H2O <=> (2S,4S)-4-Hydroxy-2,3,4,5-tetrahydrodipicolinate + NADH + H+ (R04198, EC 1.17.1.8). Catalysed by 4-hydroxy-tetrahydrodipicolinate reductase: dapB (BcanWSM471_00945). Alternatively: 2,3,4,5-Tetrahydrodipicolinate + NADP+ + H2O <=> (2S,4S)-4-Hydroxy-2,3,4,5-tetrahydrodipicolinate + NADPH + H+ (R04199, EC 1.17.1.8). Catalysed by 4-hydroxy-tetrahydrodipicolinate reductase: dapB.
5. 2,3,4,5-Tetrahydrodipicolinate <=> LL-2,6-Diaminoheptanedioate. Reaction R07613. No gene is listed for this step.
6. LL-2,6-Diaminoheptanedioate <=> meso-2,6-Diaminoheptanedioate (R02735, EC 5.1.1.7). Catalysed by diaminopimelate epimerase: dapF (BcanWSM471_01940).
7. meso-2,6-Diaminoheptanedioate <=> L-Lysine. meso-2,6-Diaminoheptanedioate <=> L-Lysine + CO2 (R00451, EC 4.1.1.20). Catalysed by diaminopimelate decarboxylase: lysA (BcanWSM471_34150).

[Reaction sequence 17 (genes listed for only part of it)]
1. L-Glutamyl-tRNA(Glu) <=> (S)-4-Amino-5-oxopentanoate. Reaction R04109. No gene is listed for this step.

Name of this pathway: Biosynthesis of secondary metabolites - Bradyrhizobium canariense
KEGG pathway bcan01110
Class: Pathway map
